Peptide metabolism in Escherichia coli P0299438 2
Subsystem of AGORA2 Escherichia coli P0299438 2, a genome-scale metabolic model of Escherichia coli P0299438 2, version 2.01. It holds 18 reactions and 8 genes.

1. Hydrolysis of L-alanyl-L-aspartate, EC 3.4.11.23
   L-alanyl-L-aspartate + H2O <=> L-alanine + L-aspartate  (cytosol)
   Genes: ECP02994382_RS24145 or ECP02994382_RS22740 or ECP02994382_RS12450 or ECP02994382_RS03715 or ECP02994382_RS00520 or ECP02994382_RS03175 or ECP02994382_RS13145 or (ECP02994382_RS22925 or ECP02994382_RS03175)

2. Hydrolysis of L-alanyl-L-glutamine, EC 3.4.11.23
   L-alanyl-L-glutamine + H2O <=> L-alanine + L-glutamine  (cytosol)
   Genes: ECP02994382_RS24145 or ECP02994382_RS22740 or ECP02994382_RS12450 or ECP02994382_RS03715 or ECP02994382_RS00520 or ECP02994382_RS03175 or ECP02994382_RS13145 or (ECP02994382_RS22925 or ECP02994382_RS03175)

3. Hydrolysis of L-alanyl-L-glutamate, EC 3.4.11.23
   L-alanyl-L-glutamate + H2O <=> L-alanine + L-glutamate  (cytosol)
   Genes: ECP02994382_RS24145 or ECP02994382_RS22740 or ECP02994382_RS12450 or ECP02994382_RS03715 or ECP02994382_RS00520 or ECP02994382_RS03175 or ECP02994382_RS13145 or (ECP02994382_RS03175 or ECP02994382_RS22925)

4. Hydrolysis of L-alanylglycine, EC 3.4.11.23
   L-alanylglycine + H2O <=> L-alanine + Glycine  (cytosol)
   Genes: ECP02994382_RS24145 or ECP02994382_RS22740 or ECP02994382_RS12450 or ECP02994382_RS03715 or ECP02994382_RS00520 or ECP02994382_RS03175 or ECP02994382_RS13145 or (ECP02994382_RS03175 or ECP02994382_RS22925)

5. Hydrolysis of L-alanyl-L-histidine, EC 3.4.11.23
   L-alanyl-L-histidine + H2O <=> L-alanine + L-histidine  (cytosol)
   Genes: ECP02994382_RS24145 or ECP02994382_RS22740 or ECP02994382_RS12450 or ECP02994382_RS03715 or ECP02994382_RS00520 or ECP02994382_RS03175 or ECP02994382_RS13145 or (ECP02994382_RS03175 or ECP02994382_RS22925)

6. Hydrolysis of L-alanyl-L-leucine, EC 3.4.11.23
   L-alanyl-L-leucine + H2O <=> L-alanine + L-leucine  (cytosol)
   Genes: ECP02994382_RS24145 or ECP02994382_RS22740 or ECP02994382_RS12450 or ECP02994382_RS03715 or ECP02994382_RS00520 or ECP02994382_RS03175 or ECP02994382_RS13145 or (ECP02994382_RS22925 or ECP02994382_RS03175)

7. Hydrolysis of L-alanyl-L-threonine, EC 3.4.11.23
   L-alanyl-L-threonine + H2O <=> L-alanine + L-threonine  (cytosol)
   Genes: ECP02994382_RS24145 or ECP02994382_RS22740 or ECP02994382_RS12450 or ECP02994382_RS03715 or ECP02994382_RS00520 or ECP02994382_RS03175 or ECP02994382_RS13145 or (ECP02994382_RS03175 or ECP02994382_RS22925)

8. Hydrolysis of L-methionyl-L-alanine, EC 3.4.11.23
   H2O + L-methionyl-L-alanine <=> L-alanine + L-methionine  (cytosol)
   Genes: ECP02994382_RS24145 or ECP02994382_RS22740 or ECP02994382_RS12450 or ECP02994382_RS03715 or ECP02994382_RS00520 or ECP02994382_RS03175 or ECP02994382_RS13145 or (ECP02994382_RS03175 or ECP02994382_RS22925)

9. Hydrolysis of Glycyl-L-methionine, EC 3.4.11.23
   Glycyl-L-methionine + H2O <=> Glycine + L-methionine  (cytosol)
   Genes: ECP02994382_RS24145 or ECP02994382_RS22740 or ECP02994382_RS12450 or ECP02994382_RS03715 or ECP02994382_RS00520 or ECP02994382_RS03175 or ECP02994382_RS13145 or (ECP02994382_RS22925 or ECP02994382_RS03175)

10. Hydrolysis of Glycyl-L-asparagine, EC 3.4.11.23
   Glycyl-L-asparagine + H2O <=> L-asparagine + Glycine  (cytosol)
   Genes: ECP02994382_RS24145 or ECP02994382_RS22740 or ECP02994382_RS12450 or ECP02994382_RS03715 or ECP02994382_RS00520 or ECP02994382_RS03175 or ECP02994382_RS13145 or (ECP02994382_RS22925 or ECP02994382_RS03175)

11. Hydrolysis of Glycyl-L-aspartate, EC 3.4.11.23
   Glycyl-L-aspartate + H2O <=> L-aspartate + Glycine  (cytosol)
   Genes: ECP02994382_RS24145 or ECP02994382_RS22740 or ECP02994382_RS12450 or ECP02994382_RS03715 or ECP02994382_RS00520 or ECP02994382_RS03175 or ECP02994382_RS13145 or (ECP02994382_RS22925 or ECP02994382_RS03175)

12. Hydrolysis of Glycyl-L-glutamine, EC 3.4.11.23
   Glycyl-L-glutamine + H2O <=> L-glutamine + Glycine  (cytosol)
   Genes: ECP02994382_RS24145 or ECP02994382_RS22740 or ECP02994382_RS12450 or ECP02994382_RS03715 or ECP02994382_RS00520 or ECP02994382_RS03175 or ECP02994382_RS13145 or (ECP02994382_RS03175 or ECP02994382_RS22925)

13. Hydrolysis of Glycyl-L-glutamate, EC 3.4.11.23
   Glycyl-L-glutamate + H2O <=> L-glutamate + Glycine  (cytosol)
   Genes: ECP02994382_RS24145 or ECP02994382_RS22740 or ECP02994382_RS12450 or ECP02994382_RS03715 or ECP02994382_RS00520 or ECP02994382_RS03175 or ECP02994382_RS13145 or (ECP02994382_RS03175 or ECP02994382_RS22925)

14. Hydrolysis of Glycylleucine, EC 3.4.11.2
   Glycylleucine + H2O <=> Glycine + L-leucine  (cytosol)
   Genes: ECP02994382_RS24145 or ECP02994382_RS22740 or ECP02994382_RS12450 or ECP02994382_RS03715 or ECP02994382_RS00520 or ECP02994382_RS03175 or ECP02994382_RS13145 or (ECP02994382_RS03175 or ECP02994382_RS22925)

15. Hydrolysis of Glycylphenylalanine, EC 3.4.11.2
   Glycylphenylalanine + H2O <=> Glycine + L-phenylalanine  (cytosol)
   Genes: ECP02994382_RS24145 or ECP02994382_RS22740 or ECP02994382_RS12450 or ECP02994382_RS03715 or ECP02994382_RS00520 or ECP02994382_RS03175 or ECP02994382_RS13145 or (ECP02994382_RS03175 or ECP02994382_RS22925)

16. Hydrolysis of Prolylglycine, EC 3.4.13.18
   Glycylproline + H2O <=> Glycine + L-proline  (cytosol)
   Genes: ECP02994382_RS24145 or ECP02994382_RS22740 or ECP02994382_RS12450 or ECP02994382_RS03715 or ECP02994382_RS00520 or ECP02994382_RS03175 or ECP02994382_RS13145 or (ECP02994382_RS22925 or ECP02994382_RS03175)

17. Hydrolysis of Glycyl-L-tyrosine, EC 3.4.11.23
   Glycyl-L-tyrosine + H2O <=> Glycine + L-tyrosine  (cytosol)
   Genes: ECP02994382_RS24145 or ECP02994382_RS22740 or ECP02994382_RS12450 or ECP02994382_RS03715 or ECP02994382_RS00520 or ECP02994382_RS03175 or ECP02994382_RS13145 or (ECP02994382_RS22925 or ECP02994382_RS03175)

18. Gly-Cys aminopeptidase
   Gly-Cys + H2O => L-cysteine + Glycine  (cytosol)
   Genes: ECP02994382_RS24145 or ECP02994382_RS22740 or ECP02994382_RS12450 or ECP02994382_RS03715 or ECP02994382_RS00520 or ECP02994382_RS03175 or ECP02994382_RS13145 or (ECP02994382_RS03175 or ECP02994382_RS22925)